# Metabolic pathways - Halomonas sp. A020 (part 5 of 8)
KEGG pathway haaz01100
Organism: Halomonas sp. A020 (Prokaryotes > Bacteria > other Gammaproteobacteria > Halomonas)
Derived from the reference map by orthology, which does not show that the pathway is active here.

C5 isoprenoid biosynthesis, non-mevalonate pathway (module M00096, partly present):
4) 4-(Cytidine 5'-diphospho)-2-C-methyl-D-erythritol <=> 2-Phospho-4-(cytidine 5'-diphospho)-2-C-methyl-D-erythritol. 4-(Cytidine 5'-diphospho)-2-C-methyl-D-erythritol + ATP <=> 2-Phospho-4-(cytidine 5'-diphospho)-2-C-methyl-D-erythritol + ADP (R05634, EC 2.7.1.148). Catalysed by 4-diphosphocytidyl-2-C-methyl-D-erythritol kinase: ispE (HaloA020_23700).
5) 2-Phospho-4-(cytidine 5'-diphospho)-2-C-methyl-D-erythritol <=> 2-C-Methyl-D-erythritol 2,4-cyclodiphosphate. 2-Phospho-4-(cytidine 5'-diphospho)-2-C-methyl-D-erythritol <=> 2-C-Methyl-D-erythritol 2,4-cyclodiphosphate + CMP (R05637, EC 4.6.1.12). Catalysed by 2-C-methyl-D-erythritol 2,4-cyclodiphosphate synthase: ispF (HaloA020_03140).
6) 2-C-Methyl-D-erythritol 2,4-cyclodiphosphate <=> 1-Hydroxy-2-methyl-2-butenyl 4-diphosphate. 2-C-Methyl-D-erythritol 2,4-cyclodiphosphate + 2 Reduced ferredoxin <=> 1-Hydroxy-2-methyl-2-butenyl 4-diphosphate + H2O + 2 Oxidized ferredoxin (R08689, EC 1.17.7.1). Catalysed by (E)-4-hydroxy-3-methylbut-2-enyl-diphosphate synthase: ispG (HaloA020_17530). Alternatively: 1-Hydroxy-2-methyl-2-butenyl 4-diphosphate + H2O + Oxidized flavodoxin <=> 2-C-Methyl-D-erythritol 2,4-cyclodiphosphate + Reduced flavodoxin (R10859, EC 1.17.7.3). Catalysed by (E)-4-hydroxy-3-methylbut-2-enyl-diphosphate synthase: ispG.
7) 1-Hydroxy-2-methyl-2-butenyl 4-diphosphate <=> Isopentenyl diphosphate. 1-Hydroxy-2-methyl-2-butenyl 4-diphosphate + 2 Reduced ferredoxin + 2 H+ <=> Isopentenyl diphosphate + 2 Oxidized ferredoxin + H2O (R05884, EC 1.17.7.4). Catalysed by 4-hydroxy-3-methylbut-2-en-1-yl diphosphate reductase: ispH (HaloA020_06220).
8) Isopentenyl diphosphate <=> Dimethylallyl diphosphate. Reaction R01123. No gene is listed for this step.

Pimeloyl-ACP biosynthesis, BioC-BioH pathway, malonyl-ACP => pimeloyl-ACP (module M00572, partly present):
1) Malonyl-[acyl-carrier protein] <=> Malonyl-[acp] methyl ester. S-Adenosyl-L-methionine + Malonyl-[acyl-carrier protein] <=> S-Adenosyl-L-homocysteine + Malonyl-[acp] methyl ester (R09543, EC 2.1.1.197). Catalysed by malonyl-CoA O-methyltransferase: bioC (HaloA020_17250).
2) Malonyl-[acp] methyl ester <=> 3-Ketoglutaryl-[acp] methyl ester. Malonyl-[acp] methyl ester + Malonyl-[acyl-carrier protein] <=> 3-Ketoglutaryl-[acp] methyl ester + CO2 + Acyl-carrier protein (R10115, EC 2.3.1.179, 2.3.1.41). Catalysed by 3-oxoacyl-[acyl-carrier-protein] synthase I: fabB; 3-oxoacyl-[acyl-carrier-protein] synthase II: fabF_1, fabF_2.
3) 3-Ketoglutaryl-[acp] methyl ester <=> 3-Hydroxyglutaryl-[acp] methyl ester. 3-Ketoglutaryl-[acp] methyl ester + NADPH + H+ <=> 3-Hydroxyglutaryl-[acp] methyl ester + NADP+ (R10116, EC 1.1.1.100). Catalysed by 3-oxoacyl-[acyl-carrier protein] reductase: speA_2, fabG_2.
4) 3-Hydroxyglutaryl-[acp] methyl ester <=> Enoylglutaryl-[acp] methyl ester. 3-Hydroxyglutaryl-[acp] methyl ester <=> Enoylglutaryl-[acp] methyl ester + H2O (R10117, EC 4.2.1.59). Catalysed by 3-hydroxyacyl-[acyl-carrier-protein] dehydratase: fabZ.
5) Enoylglutaryl-[acp] methyl ester <=> Glutaryl-[acp] methyl ester. Reaction R10118. No gene is listed for this step.
6) Glutaryl-[acp] methyl ester <=> 3-Ketopimeloyl-[acp] methyl ester. Glutaryl-[acp] methyl ester + Malonyl-[acyl-carrier protein] <=> 3-Ketopimeloyl-[acp] methyl ester + CO2 + Acyl-carrier protein (R10119, EC 2.3.1.179, 2.3.1.41). Catalysed by 3-oxoacyl-[acyl-carrier-protein] synthase I: fabB; 3-oxoacyl-[acyl-carrier-protein] synthase II: fabF_1, fabF_2.
7) 3-Ketopimeloyl-[acp] methyl ester <=> 3-Hydroxypimeloyl-[acp] methyl ester. 3-Ketopimeloyl-[acp] methyl ester + NADPH + H+ <=> 3-Hydroxypimeloyl-[acp] methyl ester + NADP+ (R10120, EC 1.1.1.100). Catalysed by 3-oxoacyl-[acyl-carrier protein] reductase: speA_2, fabG_2.
8) 3-Hydroxypimeloyl-[acp] methyl ester <=> Enoylpimeloyl-[acp] methyl ester. 3-Hydroxypimeloyl-[acp] methyl ester <=> Enoylpimeloyl-[acp] methyl ester + H2O (R10121, EC 4.2.1.59). Catalysed by 3-hydroxyacyl-[acyl-carrier-protein] dehydratase: fabZ.
9) Enoylpimeloyl-[acp] methyl ester <=> Pimeloyl-[acyl-carrier protein] methyl ester. Reaction R10122. No gene is listed for this step.
10) Pimeloyl-[acyl-carrier protein] methyl ester <=> Pimeloyl-[acyl-carrier protein]. Pimeloyl-[acyl-carrier protein] methyl ester + H2O <=> Pimeloyl-[acyl-carrier protein] + Methanol (R09725, EC 3.1.1.85). Catalysed by pimeloyl-[acyl-carrier protein] methyl ester esterase: bioH (HaloA020_17260).

Lysine degradation, bacteria, L-lysine => glutarate => succinate/acetyl-CoA (module M00957, partly present):
1) L-Lysine <=> 5-Aminopentanamide. Reaction R00449. No gene is listed for this step.
2) 5-Aminopentanamide <=> 5-Aminopentanoate. Reaction R02273. No gene is listed for this step.
3) 5-Aminopentanoate <=> 5-Oxopentanoate. 5-Aminopentanoate + 2-Oxoglutarate <=> 5-Oxopentanoate + L-Glutamate (R02274, EC 2.6.1.48). Catalysed by 4-aminobutyrate aminotransferase / (S)-3-amino-2-methylpropionate transaminase / 5-aminovalerate transaminase: HaloA020_07640, gabT (HaloA020_18720).
4) 5-Oxopentanoate <=> Glutarate. 5-Oxopentanoate + NAD+ + H2O <=> Glutarate + NADH + H+ (R02401, EC 1.2.1.20). Catalysed by succinate-semialdehyde dehydrogenase / glutarate-semialdehyde dehydrogenase: HaloA020_02150, gabD_2 (HaloA020_07650), davD (HaloA020_31540).
5) Glutarate + 2-Oxoglutarate <=> (S)-2-Hydroxyglutarate + Succinate. Reaction R12216. No gene is listed for this step.
6) (S)-2-Hydroxyglutarate <=> 2-Oxoglutarate. (S)-2-Hydroxyglutarate + Quinone <=> 2-Oxoglutarate + Hydroquinone (R12217, EC 1.1.5.13). Catalysed by (S)-2-hydroxyglutarate dehydrogenase: ygaF (HaloA020_18780).
7) From the product of step 4: Glutarate <=> Glutaryl-CoA. Glutarate + Succinyl-CoA <=> Glutaryl-CoA + Succinate (R13035, EC 2.8.3.-). Catalysed by glutaryl-CoA transferase: HaloA020_18750.
8) Glutaryl-CoA <=> Crotonoyl-CoA. Glutaryl-CoA + Electron-transferring flavoprotein <=> Crotonoyl-CoA + Reduced electron-transferring flavoprotein + CO2 (R02488, EC 1.3.8.6). Catalysed by glutaryl-CoA dehydrogenase: HaloA020_18760.
9) Crotonoyl-CoA <=> (S)-3-Hydroxybutanoyl-CoA. Reaction R03026 (crt, fadB), as in step 26 of module M00087.
10) (S)-3-Hydroxybutanoyl-CoA <=> Acetoacetyl-CoA. Reaction R01975 (fadB, HaloA020_28440), as in step 27 of module M00087.
11) Acetoacetyl-CoA <=> Acetyl-CoA. Reaction R00238 (atoB, HaloA020_24780, HaloA020_24960, fadA), as in step 28 of module M00087.

PreQ1 biosynthesis, GTP => 7-Aminomethyl-7-deazaguanine (module M00988, partly present):
1) GTP <=> Formamidopyrimidine nucleoside triphosphate. Reaction R00428 (folE1, folE2), as in step 1 of module M00126.
2) Formamidopyrimidine nucleoside triphosphate <=> 2,5-Diaminopyrimidine nucleoside triphosphate. Reaction R05046 (folE1, folE2), as in step 2 of module M00126.
3) 2,5-Diaminopyrimidine nucleoside triphosphate <=> 2,5-Diamino-6-(5'-triphosphoryl-3',4'-trihydroxy-2'-oxopentyl)-amino-4-oxopyrimidine. Reaction R05048 (folE1, folE2), as in step 3 of module M00126.
4) 2,5-Diamino-6-(5'-triphosphoryl-3',4'-trihydroxy-2'-oxopentyl)-amino-4-oxopyrimidine <=> 7,8-Dihydroneopterin 3'-triphosphate. Reaction R04639 (folE1, folE2), as in step 4 of module M00126.
5) 7,8-Dihydroneopterin 3'-triphosphate <=> 6-Carboxy-5,6,7,8-tetrahydropterin. Reaction R09959. No gene is listed for this step.
6) 6-Carboxy-5,6,7,8-tetrahydropterin <=> 7-Carboxy-7-carbaguanine. 6-Carboxy-5,6,7,8-tetrahydropterin <=> 7-Carboxy-7-carbaguanine + Ammonia (R10002, EC 4.3.99.3). Catalysed by 7-carboxy-7-deazaguanine synthase: queE (HaloA020_27630).
7) 7-Carboxy-7-carbaguanine <=> 7-Cyano-7-carbaguanine. 2 ATP + Ammonia + 7-Carboxy-7-carbaguanine <=> 2 AMP + 2 Diphosphate + 7-Cyano-7-carbaguanine (R09978, EC 6.3.4.20). Catalysed by 7-cyano-7-deazaguanine synthase: queC (HaloA020_27640).
8) 7-Cyano-7-carbaguanine <=> 7-Aminomethyl-7-carbaguanine. 7-Aminomethyl-7-carbaguanine + 2 NADP+ <=> 7-Cyano-7-carbaguanine + 2 NADPH + 2 H+ (R07605, EC 1.7.1.13). Catalysed by 7-cyano-7-deazaguanine reductase: queF (HaloA020_22640).

De novo pyrimidine biosynthesis, glutamine (+ PRPP) => UMP (module M00051, partly present):
1) L-Glutamine <=> Carbamoyl phosphate. 2 ATP + L-Glutamine + HCO3- + H2O <=> 2 ADP + Orthophosphate + L-Glutamate + Carbamoyl phosphate (R00575, EC 6.3.5.5). Catalysed by carbamoyl-phosphate synthase large subunit: carB (HaloA020_15100); carbamoyl-phosphate synthase small subunit: carA (HaloA020_15090).
2) Carbamoyl phosphate <=> N-Carbamoyl-L-aspartate. Carbamoyl phosphate + L-Aspartate <=> Orthophosphate + N-Carbamoyl-L-aspartate (R01397, EC 2.1.3.2). Catalysed by aspartate carbamoyltransferase catalytic subunit: pyrB (HaloA020_12290).
3) N-Carbamoyl-L-aspartate <=> (S)-Dihydroorotate. (S)-Dihydroorotate + H2O <=> N-Carbamoyl-L-aspartate (R01993, EC 3.5.2.3). Catalysed by dihydroorotase: pyrC (HaloA020_30820).
4) (S)-Dihydroorotate <=> Orotate. (S)-Dihydroorotate + Quinone <=> Orotate + Hydroquinone (R01868, EC 1.3.5.2). Catalysed by dihydroorotate dehydrogenase: pyrD (HaloA020_22470).
5) Orotate + 5-Phospho-alpha-D-ribose 1-diphosphate <=> Orotidine 5'-phosphate. Orotidine 5'-phosphate + Diphosphate <=> Orotate + 5-Phospho-alpha-D-ribose 1-diphosphate (R01870, EC 2.4.2.10). Catalysed by orotate phosphoribosyltransferase: pyrE (HaloA020_11320).
6) Orotidine 5'-phosphate <=> UMP. Orotidine 5'-phosphate <=> UMP + CO2 (R00965, EC 4.1.1.23). Catalysed by orotidine-5'-phosphate decarboxylase: pyrF (HaloA020_24300).

Thiamine biosynthesis, prokaryotes, AIR (+ DXP/glycine) => TMP/TPP (module M00895, partly present):
1) Sulfur-carrier protein <=> Adenylyl-[sulfur-carrier protein]. Reaction R07459. No gene is listed for this step.
2) Adenylyl-[sulfur-carrier protein] <=> Thiocarboxy-[sulfur-carrier protein]. Reaction R07461. No gene is listed for this step.
3) New starting compound: Glycine <=> Iminoglycine. Glycine + Oxygen <=> Iminoglycine + Hydrogen peroxide (R07463, EC 1.4.3.19). Catalysed by glycine oxidase: HaloA020_05840.
4) 1-Deoxy-D-xylulose 5-phosphate + Iminoglycine + Thiocarboxy-[sulfur-carrier protein] <=> 2-[(2R,5Z)-2-Carboxy-4-methylthiazol-5(2H)-ylidene]ethyl phosphate. 1-Deoxy-D-xylulose 5-phosphate + Iminoglycine + Thiocarboxy-[sulfur-carrier protein] <=> 2-[(2R,5Z)-2-Carboxy-4-methylthiazol-5(2H)-ylidene]ethyl phosphate + Sulfur-carrier protein + 2 H2O (R10247, EC 2.8.1.10). Catalysed by thiazole synthase: thiG (HaloA020_10020).
5) 2-[(2R,5Z)-2-Carboxy-4-methylthiazol-5(2H)-ylidene]ethyl phosphate <=> 2-(2-Carboxy-4-methylthiazol-5-yl)ethyl phosphate. Reaction R09977. No gene is listed for this step.
6) New starting compound: Aminoimidazole ribotide <=> 4-Amino-2-methyl-5-(phosphooxymethyl)pyrimidine. Aminoimidazole ribotide + S-Adenosyl-L-methionine <=> 4-Amino-2-methyl-5-(phosphooxymethyl)pyrimidine + 5'-Deoxyadenosine + L-Methionine + Formate + CO (R03472, EC 4.1.99.17). Catalysed by phosphomethylpyrimidine synthase: thiC (HaloA020_20860).
7) 4-Amino-2-methyl-5-(phosphooxymethyl)pyrimidine <=> 4-Amino-5-hydroxymethyl-2-methylpyrimidine diphosphate. Reaction R04509 (HaloA020_10190, HaloA020_10200, thiD), as in step 3 of module M00899.
8) 4-Amino-5-hydroxymethyl-2-methylpyrimidine diphosphate + 2-(2-Carboxy-4-methylthiazol-5-yl)ethyl phosphate <=> Thiamin monophosphate. 4-Amino-5-hydroxymethyl-2-methylpyrimidine diphosphate + 2-(2-Carboxy-4-methylthiazol-5-yl)ethyl phosphate <=> Thiamin monophosphate + Diphosphate + CO2 (R10712, EC 2.5.1.3). Catalysed by thiamine-phosphate pyrophosphorylase: thiE.
9) Thiamin monophosphate <=> Thiamin diphosphate. ATP + Thiamin monophosphate <=> ADP + Thiamin diphosphate (R00617, EC 2.7.4.16). Catalysed by thiamine-monophosphate kinase: thiL (HaloA020_36250).

Purine degradation, xanthine => urea (module M00546, partly present):
1) Xanthine <=> Urate. Reaction R02103 (HaloA020_09930, HaloA020_09940, xdhA, xdhB, HaloA020_09950), as in step 7 of module M00958.
2) Urate <=> 5-Hydroxyisourate. Reaction R02106 or R09514. No gene is listed for this step.
3) 5-Hydroxyisourate <=> 5-Hydroxy-2-oxo-4-ureido-2,5-dihydro-1H-imidazole-5-carboxylate. 5-Hydroxyisourate + H2O <=> 5-Hydroxy-2-oxo-4-ureido-2,5-dihydro-1H-imidazole-5-carboxylate (R06601, EC 3.5.2.17). Catalysed by 5-hydroxyisourate hydrolase: HaloA020_04040, yedX (HaloA020_18210).
4) 5-Hydroxy-2-oxo-4-ureido-2,5-dihydro-1H-imidazole-5-carboxylate <=> (S)-Allantoin. 5-Hydroxy-2-oxo-4-ureido-2,5-dihydro-1H-imidazole-5-carboxylate <=> (S)-Allantoin + CO2 (R06604, EC 4.1.1.97). Catalysed by 2-oxo-4-hydroxy-4-carboxy-5-ureidoimidazoline decarboxylase: HaloA020_04050.
5) (S)-Allantoin <=> Allantoate. (S)-Allantoin + H2O <=> Allantoate (R02425, EC 3.5.2.5). Catalysed by allantoinase: HaloA020_03980.
6) Allantoate <=> Urea. Reaction R02422. No gene is listed for this step.

Arginine succinyltransferase pathway, arginine => glutamate (module M00879, partly present):
1) L-Arginine <=> N2-Succinyl-L-arginine. Succinyl-CoA + L-Arginine <=> CoA + N2-Succinyl-L-arginine (R00832, EC 2.3.1.109). Catalysed by arginine N-succinyltransferase: astA (HaloA020_01750), aruG (HaloA020_01760).
2) N2-Succinyl-L-arginine <=> N2-Succinyl-L-ornithine. N2-Succinyl-L-arginine + 2 H2O <=> N2-Succinyl-L-ornithine + CO2 + 2 Ammonia (R04189, EC 3.5.3.23). Catalysed by succinylarginine dihydrolase: astB (HaloA020_01730).
3) N2-Succinyl-L-ornithine <=> N-Succinyl-L-glutamate 5-semialdehyde. Reaction R04217. No gene is listed for this step.
4) N-Succinyl-L-glutamate 5-semialdehyde <=> N-Succinyl-L-glutamate. N-Succinyl-L-glutamate 5-semialdehyde + NAD+ + H2O <=> N-Succinyl-L-glutamate + NADH + H+ (R05049, EC 1.2.1.71). Catalysed by succinylglutamic semialdehyde dehydrogenase: astD (HaloA020_01740).
5) N-Succinyl-L-glutamate <=> L-Glutamate. N-Succinyl-L-glutamate + H2O <=> L-Glutamate + Succinate (R00411, EC 3.5.1.96). Catalysed by succinylglutamate desuccinylase: astE (HaloA020_00600).

GABA (gamma-Aminobutyrate) shunt (module M00027, partly present):
1) L-Glutamate <=> 4-Aminobutanoate. Reaction R00261. No gene is listed for this step.
2) 4-Aminobutanoate <=> Succinate semialdehyde. 4-Aminobutanoate + 2-Oxoglutarate <=> Succinate semialdehyde + L-Glutamate (R01648, EC 2.6.1.19). Catalysed by 4-aminobutyrate aminotransferase / (S)-3-amino-2-methylpropionate transaminase / 5-aminovalerate transaminase: HaloA020_07640, gabT.
3) Succinate semialdehyde <=> Succinate. Succinate semialdehyde + NAD+ + H2O <=> Succinate + NADH + H+ (R00713, EC 1.2.1.16). Catalysed by succinate-semialdehyde dehydrogenase / glutarate-semialdehyde dehydrogenase: HaloA020_02150, gabD_2, davD. Alternatively: Succinate semialdehyde + NADP+ + H2O <=> Succinate + NADPH + H+ (R00714, EC 1.2.1.16, 1.2.1.79). Catalysed by succinate-semialdehyde dehydrogenase / glutarate-semialdehyde dehydrogenase: HaloA020_02150, gabD_2, davD.

C10-C20 isoprenoid biosynthesis, bacteria (module M00364, partly present):
1) Dimethylallyl diphosphate + Isopentenyl diphosphate <=> Geranyl diphosphate. Dimethylallyl diphosphate + Isopentenyl diphosphate <=> Diphosphate + Geranyl diphosphate (R01658, EC 2.5.1.1). Catalysed by geranylgeranyl diphosphate synthase, type II: HaloA020_09230.
2) Geranyl diphosphate + Isopentenyl diphosphate <=> trans,trans-Farnesyl diphosphate. Geranyl diphosphate + Isopentenyl diphosphate <=> Diphosphate + trans,trans-Farnesyl diphosphate (R02003, EC 2.5.1.10). Catalysed by geranylgeranyl diphosphate synthase, type II: HaloA020_09230.
3) trans,trans-Farnesyl diphosphate + Isopentenyl diphosphate <=> Geranylgeranyl diphosphate. trans,trans-Farnesyl diphosphate + Isopentenyl diphosphate <=> Diphosphate + Geranylgeranyl diphosphate (R02061, EC 2.5.1.29). Catalysed by geranylgeranyl diphosphate synthase, type II: HaloA020_09230.

C1-unit interconversion, prokaryotes (module M00140, partly present):
1) Tetrahydrofolate <=> 5,10-Methylenetetrahydrofolate. Reaction R00945 (glyA2_1, glyA2_2), as in step 4 of module M00975.
2) 5,10-Methylenetetrahydrofolate <=> 5,10-Methenyltetrahydrofolate. 5,10-Methylenetetrahydrofolate + NADP+ <=> 5,10-Methenyltetrahydrofolate + NADPH (R01220, EC 1.5.1.5). Catalysed by methylenetetrahydrofolate dehydrogenase (NADP+) / methenyltetrahydrofolate cyclohydrolase: folD (HaloA020_30800).
3) 5,10-Methenyltetrahydrofolate <=> 10-Formyltetrahydrofolate. 5,10-Methenyltetrahydrofolate + H2O <=> 10-Formyltetrahydrofolate + H+ (R01655, EC 3.5.4.9). Catalysed by methylenetetrahydrofolate dehydrogenase (NADP+) / methenyltetrahydrofolate cyclohydrolase: folD.
4) 10-Formyltetrahydrofolate <=> Tetrahydrofolate. Reaction R00943. No gene is listed for this step.

C4-dicarboxylic acid cycle, phosphoenolpyruvate carboxykinase type (module M00170, partly present):
1) Phosphoenolpyruvate <=> Oxaloacetate. Reaction R00345 (ppc), as in step 3 of module M00173.
2) Oxaloacetate <=> L-Aspartate. L-Aspartate + 2-Oxoglutarate <=> Oxaloacetate + L-Glutamate (R00355, EC 2.6.1.1). Catalysed by aspartate aminotransferase: phhC (HaloA020_27180).
3) L-Aspartate <=> Oxaloacetate. Reaction R00355 (phhC), as in step 2 of module M00170.
4) Oxaloacetate <=> Phosphoenolpyruvate. ATP + Oxaloacetate <=> ADP + Phosphoenolpyruvate + CO2 (R00341, EC 4.1.1.49). Catalysed by phosphoenolpyruvate carboxykinase (ATP): pckA (HaloA020_36130).

Isoleucine biosynthesis, pyruvate => 2-oxobutanoate (module M00535, partly present):
1) Pyruvate <=> (R)-2-Methylmalate. Reaction R07399. No gene is listed for this step.
2) (R)-2-Methylmalate <=> 2-Methylmaleate. (R)-2-Methylmalate <=> 2-Methylmaleate + H2O (R03896, EC 4.2.1.35). Catalysed by 3-isopropylmalate/(R)-2-methylmalate dehydratase large subunit: leuC_1, leuC_2; 3-isopropylmalate/(R)-2-methylmalate dehydratase small subunit: leuD_1, leuD_2.
3) 2-Methylmaleate <=> D-erythro-3-Methylmalate. 2-Methylmaleate + H2O <=> D-erythro-3-Methylmalate (R03898, EC 4.2.1.35). Catalysed by 3-isopropylmalate/(R)-2-methylmalate dehydratase large subunit: leuC_1, leuC_2; 3-isopropylmalate/(R)-2-methylmalate dehydratase small subunit: leuD_1, leuD_2.
4) D-erythro-3-Methylmalate <=> 2-Oxobutanoate. 2-Oxobutanoate + CO2 + NADH + H+ <=> D-erythro-3-Methylmalate + NAD+ (R00994, EC 1.1.1.85). Catalysed by 3-isopropylmalate dehydrogenase: leuB.

Assimilatory nitrate reduction, nitrate => ammonia (module M00531, partly present):
1) Nitrate <=> Nitrite. Nitrite + Acceptor + H2O <=> Nitrate + Reduced acceptor (R00798, EC 1.7.99.-). Catalysed by assimilatory nitrate reductase catalytic subunit: HaloA020_20110.
2) Nitrite <=> Ammonia. Ammonia + 3 NAD+ + 2 H2O <=> Nitrite + 3 NADH + 3 H+ (R00787, EC 1.7.1.15, 1.7.1.4). Catalysed by nitrite reductase (NADH) large subunit: nirB (HaloA020_20080); nitrite reductase (NADH) small subunit: HaloA020_20070; nitrite reductase [NAD(P)H] large subunit: HaloA020_20090. Alternatively: Ammonia + 3 NADP+ + 2 H2O <=> Nitrite + 3 NADPH + 3 H+ (R00789, EC 1.7.1.4). Catalysed by nitrite reductase [NAD(P)H] large subunit: HaloA020_20090.

Cysteine biosynthesis, methionine => cysteine (module M00609, partly present):
1) L-Methionine <=> S-Adenosyl-L-methionine. Reaction R00177 (metK), as in step 1 of module M00034.
2) S-Adenosyl-L-methionine <=> S-Adenosyl-L-homocysteine. Reaction R10404. No gene is listed for this step.
3) S-Adenosyl-L-homocysteine <=> S-Ribosyl-L-homocysteine. S-Adenosyl-L-homocysteine + H2O <=> S-Ribosyl-L-homocysteine + Adenine (R00194, EC 3.2.2.9). Catalysed by adenosylhomocysteine nucleosidase: mtnN.
4) S-Ribosyl-L-homocysteine <=> L-Homocysteine. S-Ribosyl-L-homocysteine <=> (S)-4,5-Dihydroxypentane-2,3-dione + L-Homocysteine (R01291, EC 4.4.1.21). Catalysed by S-ribosylhomocysteine lyase: luxS (HaloA020_03390).
5) L-Homocysteine <=> L-Cystathionine. Reaction R10305. No gene is listed for this step.
6) L-Cystathionine <=> L-Cysteine. Reaction R01001. No gene is listed for this step.

Tyrosine biosynthesis, chorismate => arogenate => tyrosine (module M00040, partly present):
1) Chorismate <=> Prephenate (R01715, EC 5.4.99.5). Catalysed by chorismate mutase / prephenate dehydratase: HaloA020_31180.
2) Prephenate <=> L-Arogenate. Reaction R01731. No gene is listed for this step.
3) L-Arogenate <=> L-Tyrosine. L-Arogenate + NAD+ <=> L-Tyrosine + CO2 + NADH + H+ (R00732, EC 1.3.1.43). Catalysed by cyclohexadieny/prephenate dehydrogenase / 3-phosphoshikimate 1-carboxyvinyltransferase: aroA.

GDP-DDmanHep biosynthesis, sedoheptulose-7P => GDP-DDmanHep (module M01028, partly present):
1) Sedoheptulose 7-phosphate <=> D-glycero-alpha-D-manno-Heptose 7-phosphate (R09769, EC 5.3.1.28). Catalysed by D-sedoheptulose 7-phosphate isomerase: gmhA.
2) D-glycero-alpha-D-manno-Heptose 7-phosphate <=> D-glycero-alpha-D-manno-Heptose 1,7-bisphosphate. Reaction R09770. No gene is listed for this step.
3) D-glycero-alpha-D-manno-Heptose 1,7-bisphosphate <=> D-glycero-alpha-D-manno-Heptose 1-phosphate. D-glycero-alpha-D-manno-Heptose 1,7-bisphosphate + H2O <=> D-glycero-alpha-D-manno-Heptose 1-phosphate + Orthophosphate (R09771, EC 3.1.3.83). Catalysed by D-glycero-D-manno-heptose 1,7-bisphosphate phosphatase: gmhB.
4) D-glycero-alpha-D-manno-Heptose 1-phosphate <=> GDP-D-glycero-alpha-D-manno-heptose. Reaction R09772. No gene is listed for this step.

Dimethylsulfoniopropionate (DMSP) degradation, demethylation pathway, DMSP => methanethiol (module M00990, partly present):
1) S,S-Dimethyl-beta-propiothetin <=> 3-(Methylthio)propanoate. Reaction R10333. No gene is listed for this step.
2) 3-(Methylthio)propanoate <=> 3-(Methylthio)propanoyl-CoA. ATP + 3-(Methylthio)propanoate + CoA <=> AMP + Diphosphate + 3-(Methylthio)propanoyl-CoA (R10820, EC 6.2.1.44). Catalysed by 3-(methylthio)propionyl---CoA ligase: HaloA020_21260.
3) 3-(Methylthio)propanoyl-CoA <=> 3-(Methylthio)acryloyl-CoA. 3-(Methylthio)propanoyl-CoA + Acceptor <=> 3-(Methylthio)acryloyl-CoA + Reduced acceptor (R11130, EC 1.3.99.41). Catalysed by 3-(methylsulfanyl)propanoyl-CoA dehydrogenase: HaloA020_21250, HaloA020_24820.
4) 3-(Methylthio)acryloyl-CoA <=> Methanethiol + Acetaldehyde. Reaction R10936. No gene is listed for this step.

Further reactions:
- 3-Hydroxypropionyl-CoA <=> Propenoyl-CoA. 3-Hydroxypropionyl-CoA <=> Propenoyl-CoA + H2O (R03045, EC 4.2.1.17). Catalysed by 3-hydroxyacyl-CoA dehydrogenase / enoyl-CoA hydratase / 3-hydroxybutyryl-CoA epimerase / enoyl-CoA isomerase: fadB.
- 3-Oxo-OPC8-CoA <=> OPC6-CoA. OPC6-CoA + Acetyl-CoA <=> CoA + 3-Oxo-OPC8-CoA (R07891, EC 2.3.1.16). Catalysed by acetyl-CoA acyltransferase: fadA.
- 3-Oxo-OPC6-CoA <=> OPC4-CoA. OPC4-CoA + Acetyl-CoA <=> CoA + 3-Oxo-OPC6-CoA (R07895, EC 2.3.1.16). Catalysed by acetyl-CoA acyltransferase: fadA.
- 3-Oxo-OPC4-CoA <=> (+)-7-Isojasmonic acid CoA. (+)-7-Isojasmonic acid CoA + Acetyl-CoA <=> CoA + 3-Oxo-OPC4-CoA (R07899, EC 2.3.1.16). Catalysed by acetyl-CoA acyltransferase: fadA.
- Acetoacetyl-CoA <=> (R)-3-Hydroxybutanoyl-CoA. (R)-3-Hydroxybutanoyl-CoA + NADP+ <=> Acetoacetyl-CoA + NADPH + H+ (R01977, EC 1.1.1.36). Catalysed by acetoacetyl-CoA reductase: phbB (HaloA020_15670).
- 2-Oxoglutarate <=> L-Glutamate. L-Glutamate + NADP+ + H2O <=> 2-Oxoglutarate + Ammonia + NADPH + H+ (R00248, EC 1.4.1.13, 1.4.1.4). Catalysed by glutamate dehydrogenase (NADP+): gdhA_1 (HaloA020_14490), gdhA_2 (HaloA020_18230); glutamate synthase (NADPH) large chain: gltB (HaloA020_18900); glutamate synthase (NADPH) small chain: gltD (HaloA020_18910).
- Cobyrinate <=> Cob(II)yrinate a,c diamide. Cobyrinate + 2 L-Glutamine + 2 ATP + 2 H2O <=> Cob(II)yrinate a,c diamide + 2 L-Glutamate + 2 ADP + 2 Orthophosphate (R05815, EC 6.3.5.11). Catalysed by cobyrinic acid a,c-diamide synthase: cobB_2 (HaloA020_25930).
- trans-Anhydromevalonate 5-phosphate <=> Isopentenyl phosphate. trans-Anhydromevalonate 5-phosphate <=> Isopentenyl phosphate + CO2 (R12895, EC 4.1.1.126). Catalysed by flavin prenyltransferase: ubiX.
- (5S,6S)-6-Amino-5-hydroxycyclohexa-1,3-diene-1-carboxylate <=> (1R,6S)-6-Amino-5-oxocyclohex-2-ene-1-carboxylate (R09707, EC 5.3.3.17). Catalysed by trans-2,3-dihydro-3-hydroxyanthranilate isomerase: HaloA020_07470.
- L-Lysine <=> D-Lysine (R00460, EC 5.1.1.10). Catalysed by amino-acid racemase: ygeA (HaloA020_18530).
- D-Lysine <=> 6-Amino-2-oxohexanoate (R13034). Catalysed by D-lysine oxidase: HaloA020_30780.
- 2-Oxoadipate <=> (R)-2-Hydroxyglutarate. 2-Oxoadipate + Oxygen <=> (R)-2-Hydroxyglutarate + CO2 (R13011, EC 1.13.11.93). Catalysed by 2-oxoadipate dioxygenase/decarboxylase: HaloA020_10740.
- (R)-2-Hydroxyglutarate <=> 2-Oxoglutarate (R13036, EC 1.1.-.-). Catalysed by (R)-2-hydroxyglutarate dehydrogenase: HaloA020_24140.
- Hydrogenobyrinate <=> Hydrogenobyrinate a,c diamide. Hydrogenobyrinate + 2 L-Glutamine + 2 ATP + 2 H2O <=> Hydrogenobyrinate a,c diamide + 2 Orthophosphate + 2 L-Glutamate + 2 ADP (R05224, EC 6.3.5.9). Catalysed by cobyrinic acid a,c-diamide synthase: cobB_2.
- D-Glycerate <=> 2-Phospho-D-glycerate. D-Glycerate + ATP <=> 2-Phospho-D-glycerate + ADP (R08572, EC 2.7.1.165). Catalysed by glycerate 2-kinase: HaloA020_05320.
- Demethylmenaquinol <=> Menaquinol. Demethylmenaquinol + S-Adenosyl-L-methionine <=> Menaquinol + S-Adenosyl-L-homocysteine (R09736, EC 2.1.1.163). Catalysed by demethylmenaquinone methyltransferase / 2-methoxy-6-polyprenyl-1,4-benzoquinol methylase: ubiE.
- UDP-glucose <=> UDP-glucuronate. UDP-glucose + H2O + 2 NAD+ <=> UDP-glucuronate + 2 NADH + 2 H+ (R00286, EC 1.1.1.22). Catalysed by UDPglucose 6-dehydrogenase: udg (HaloA020_30470), HaloA020_35510.
- D-Xylulose <=> D-Xylulose 5-phosphate. ATP + D-Xylulose <=> ADP + D-Xylulose 5-phosphate (R01639, EC 2.7.1.17). Catalysed by xylulokinase: HaloA020_21660.
- 2-(1,2-Epoxy-1,2-dihydrophenyl)acetyl-CoA <=> 2-Oxepin-2(3H)-ylideneacetyl-CoA (R09837, EC 5.3.3.18). Catalysed by 2-(1,2-epoxy-1,2-dihydrophenyl)acetyl-CoA isomerase: HaloA020_28410.
- 3-Oxo-5,6-dehydrosuberyl-CoA <=> 5-Carboxy-2-pentenoyl-CoA. 3-Oxo-5,6-dehydrosuberyl-CoA + CoA <=> 5-Carboxy-2-pentenoyl-CoA + Acetyl-CoA (R09839, EC 2.3.1.223). Catalysed by 2-(1,2-epoxy-1,2-dihydrophenyl)acetyl-CoA isomerase: HaloA020_28410.
- 5-Carboxy-2-pentenoyl-CoA <=> (3S)-3-Hydroxyadipyl-CoA. 5-Carboxy-2-pentenoyl-CoA + H2O <=> (3S)-3-Hydroxyadipyl-CoA (R06942, EC 4.2.1.17). Catalysed by 3-hydroxyacyl-CoA dehydrogenase / enoyl-CoA hydratase / 3-hydroxybutyryl-CoA epimerase / enoyl-CoA isomerase: fadB.
- (3S)-3-Hydroxyadipyl-CoA <=> 3-Oxoadipyl-CoA. (3S)-3-Hydroxyadipyl-CoA + NAD+ <=> 3-Oxoadipyl-CoA + NADH + H+ (R06941, EC 1.1.1.157, 1.1.1.35). Catalysed by 3-hydroxybutyryl-CoA dehydrogenase: hbd (HaloA020_21270), HaloA020_28330; 3-hydroxyacyl-CoA dehydrogenase / enoyl-CoA hydratase / 3-hydroxybutyryl-CoA epimerase / enoyl-CoA isomerase: fadB.
- 3-Oxoadipyl-CoA <=> Succinyl-CoA. Succinyl-CoA + Acetyl-CoA <=> CoA + 3-Oxoadipyl-CoA (R00829, EC 2.3.1.16). Catalysed by acetyl-CoA acyltransferase: fadA.
- Coproporphyrin III <=> Fe-coproporphyrin III. Fe-coproporphyrin III + 2 H+ <=> Coproporphyrin III + Fe2+ (R11329, EC 4.99.1.9). Catalysed by protoporphyrin/coproporphyrin ferrochelatase: HemH.
- Pyruvate <=> L-Alanine. L-Alanine + 2-Oxoglutarate <=> Pyruvate + L-Glutamate (R00258, EC 2.6.1.2). Catalysed by alanine-synthesizing transaminase: HaloA020_22540.
- N-Acetyl-L-citrulline <=> L-Citrulline. N-Acetyl-L-citrulline + H2O <=> Acetate + L-Citrulline (R09107, EC 3.5.1.16). Catalysed by acetylornithine deacetylase: HaloA020_14320.
- Anthraniloyl-CoA <=> 2-Methylquinolin-4-ol. Anthraniloyl-CoA + 2 Malonyl-CoA <=> 2-Methylquinolin-4-ol + 3 CO2 + 3 CoA (R12049, EC 2.3.1.-). Catalysed by acyl carrier protein: acpP1 (HaloA020_33130).
- Indoleglycerol phosphate <=> Indole. Indoleglycerol phosphate <=> Indole + D-Glyceraldehyde 3-phosphate (R02340, EC 4.2.1.20). Catalysed by tryptophan synthase alpha chain: trpA_1, trpA_2; tryptophan synthase beta chain: trpB_1, trpB_2.
- Acetate <=> Acetyl-CoA. ATP + Acetate + CoA <=> AMP + Diphosphate + Acetyl-CoA (R00235, EC 6.2.1.1). Catalysed by acetyl-CoA synthetase: acsA (HaloA020_04460), HaloA020_24800.
- 5,10-Methylenetetrahydrofolate <=> 5-Methyltetrahydrofolate. 5-Methyltetrahydrofolate + NAD+ <=> 5,10-Methylenetetrahydrofolate + NADH + H+ (R07168, EC 1.5.1.54). Catalysed by methylenetetrahydrofolate reductase (NADH): metF (HaloA020_12450).
- 2-[(2-Aminoethylcarbamoyl)methyl]-2-hydroxybutanedioate <=> 2-[(L-Alanin-3-ylcarbamoyl)methyl]-3-(2-aminoethylcarbamoyl)-2-hydroxypropanoate. ATP + 2-[(2-Aminoethylcarbamoyl)methyl]-2-hydroxybutanedioate + L-2,3-Diaminopropanoate <=> AMP + Diphosphate + 2-[(L-Alanin-3-ylcarbamoyl)methyl]-3-(2-aminoethylcarbamoyl)-2-hydroxypropanoate (R12311, EC 6.3.2.55). Catalysed by 2-[(L-alanin-3-ylcarbamoyl)methyl]-3-(2-aminoethylcarbamoyl)-2-hydroxypropanoate/diaminobutyryl-citryl-ethanolamine synthase: HaloA020_02380.
- 2-[(L-Alanin-3-ylcarbamoyl)methyl]-3-(2-aminoethylcarbamoyl)-2-hydroxypropanoate <=> Staphyloferrin B. ATP + 2-[(L-Alanin-3-ylcarbamoyl)methyl]-3-(2-aminoethylcarbamoyl)-2-hydroxypropanoate + 2-Oxoglutarate <=> AMP + Diphosphate + Staphyloferrin B (R12312, EC 6.3.2.56). Catalysed by staphyloferrin B/achromobactin synthase: HaloA020_02360.
- Thiamin monophosphate <=> Thiamine. Thiamin monophosphate + H2O <=> Thiamine + Orthophosphate (R02135, EC 3.1.3.100). Catalysed by ribosome biogenesis GTPase / thiamine phosphate phosphatase: rsgA (HaloA020_34290).
- 2-trans,6-trans-Farnesal <=> Farnesoic acid. 2-trans,6-trans-Farnesal + NAD+ + H2O <=> Farnesoic acid + NADH + H+ (R08146, EC 1.2.1.3). Catalysed by aldehyde dehydrogenase (NAD+): HaloA020_10980.
- Maleamate <=> Maleic acid. Maleic acid + Ammonia <=> Maleamate + H2O (R03540, EC 3.5.1.107). Catalysed by maleamate amidohydrolase: HaloA020_17010.
- L-Threonine <=> 2-Oxobutanoate. L-Threonine <=> 2-Oxobutanoate + Ammonia (R00996, EC 4.3.1.19). Catalysed by threonine dehydratase: ilvA1.
- L-Serine <=> O-Acetyl-L-serine. L-Serine + Acetyl-CoA <=> O-Acetyl-L-serine + CoA (R00586, EC 2.3.1.30). Catalysed by serine O-acetyltransferase: cysE (HaloA020_17610), HaloA020_35620.
- Ammonia <=> L-Glutamine. ATP + L-Glutamate + Ammonia <=> ADP + Orthophosphate + L-Glutamine (R00253, EC 6.3.1.2). Catalysed by glutamine synthetase: HaloA020_14110.
- (2R)-3-Sulfolactate <=> 3-Sulfopyruvate. (2R)-3-Sulfolactate + NAD+ <=> 3-Sulfopyruvate + NADH + H+ (R07136, EC 1.1.1.37). Catalysed by malate dehydrogenase: mdh.
- L-Tyrosine <=> 3-(4-Hydroxyphenyl)pyruvate. L-Tyrosine + 2-Oxoglutarate <=> 3-(4-Hydroxyphenyl)pyruvate + L-Glutamate (R00734, EC 2.6.1.1, 2.6.1.9). Catalysed by aspartate aminotransferase: phhC; histidinol-phosphate aminotransferase: hisC, HaloA020_18370.
- 3-Oxopropanoate <=> Acetyl-CoA. 3-Oxopropanoate + CoA + NAD+ <=> Acetyl-CoA + CO2 + NADH + H+ (R00705, EC 1.2.1.18, 1.2.1.27). Catalysed by malonate-semialdehyde dehydrogenase (acetylating) / methylmalonate-semialdehyde dehydrogenase: HaloA020_01380, mmsA (HaloA020_02120), HaloA020_07530.
- 3-Oxopropanoate <=> Acetyl-CoA. 3-Oxopropanoate + CoA + NADP+ <=> Acetyl-CoA + CO2 + NADPH + H+ (R00706, EC 1.2.1.18). Catalysed by malonate-semialdehyde dehydrogenase (acetylating) / methylmalonate-semialdehyde dehydrogenase: HaloA020_01380, mmsA, HaloA020_07530.
- Acetoacetate <=> (R)-3-Hydroxybutanoate. (R)-3-Hydroxybutanoate + NAD+ <=> Acetoacetate + NADH + H+ (R01361, EC 1.1.1.30). Catalysed by 3-hydroxybutyrate dehydrogenase: HaloA020_30860.
